1295140.4 (emmamglass/PATHGENN): Pyrimidine metabolism
Organism: Haemophilus influenzae CGSHiCZ412602
67 reactions and 42 genes.
The model file names no subsystems; reactions are grouped by the subsystem or pathway that their identifiers have in BiGG, VMH, KEGG or MetaCyc, so a group may be only a fragment of its pathway.
Identifiers like hia:H733_0352 are KEGG genes, often of other species, which seem to stand in for this genome's matching genes.

1. Udpglucose Pyrophosphohydrolase (rxn29978_c), EC 3.6.1.45, 3.6.1.8, 3.6.1.9
   UDP-glucose + H2O => Glucose-1-phosphate + 2 H+ + UMP  (cytosol)
   Genes: hia:H733_0352

2. ITP:uridine 5'-phosphotransferase (rxn00715_c), EC 2.7.1.48
   Uridine + ITP <=> H+ + IDP + UMP  (cytosol)
   Genes: hia:H733_0016 or abat:CFX1CAM_0174

3. ITP:cytidine 5'-phosphotransferase (rxn00707_c), EC 2.7.1.48
   ITP + Cytidine <=> CMP + H+ + IDP  (cytosol)
   Genes: hia:H733_0016 or abat:CFX1CAM_0174

4. dUTP:uridine 5'-phosphotransferase (rxn01679_c), EC 2.7.1.48
   dUTP + Uridine <=> dUDP + H+ + UMP  (cytosol)
   Genes: hia:H733_0016 or abat:CFX1CAM_0174

5. dGTP:uridine 5'-phosphotransferase (rxn01370_c), EC 2.7.1.48
   dGTP + Uridine <=> dGDP + H+ + UMP  (cytosol)
   Genes: hia:H733_0016 or abat:CFX1CAM_0174

6. GTP:uridine 5'-phosphotransferase (rxn38833_c), EC 2.7.1.48
   GTP + Uridine <=> GDP + H+ + UMP  (cytosol)
   Genes: hia:H733_0016 or abat:CFX1CAM_0174

7. UTP:uridine 5'-phosphotransferase (rxn00712_c), EC 2.7.1.48
   UTP + Uridine <=> UDP + H+ + UMP  (cytosol)
   Genes: hia:H733_0016 or abat:CFX1CAM_0174

8. dCTP:uridine 5'-phosphotransferase (rxn01674_c), EC 2.7.1.48
   Uridine + dCTP <=> H+ + UMP + dCDP  (cytosol)
   Genes: hia:H733_0016 or abat:CFX1CAM_0174

9. dTTP:uridine 5'-phosphotransferase (rxn01516_c), EC 2.7.1.48
   Uridine + TTP <=> H+ + UMP + dTDP  (cytosol)
   Genes: hia:H733_0016 or abat:CFX1CAM_0174

10. ATP:uridine 5'-phosphotransferase (rxn38831_c), EC 2.7.1.48
   ATP + Uridine <=> ADP + H+ + UMP  (cytosol)
   Genes: hia:H733_0016 or abat:CFX1CAM_0174

11. dATP:uridine 5'-phosphotransferase (rxn01129_c), EC 2.7.1.48
   dATP + Uridine <=> H+ + UMP + dADP  (cytosol)
   Genes: hia:H733_0016 or abat:CFX1CAM_0174

12. Ump Kinase (rxn32095_c), EC 2.7.4.14, 2.7.4.22, 2.7.4.4
   ATP + H+ + UMP <=> ADP + UDP  (cytosol)
   Genes: hic:NTHIC486_01438 or hiq:CGSHiGG_08955 or hiq:CGSHiGG_01910

13. Rxnqt-4150 (rxn31059_c), EC 3.1.3.5
   H2O + UMP => Phosphate + Uridine  (cytosol)
   Genes: hia:H733_0600 or hiw:NTHI477_00146 or vne:CFK40_00060 or bana:BARAN1_0251 or hit:NTHI0303

14. Cytidine Deaminase (rxn33463_c), EC 3.5.4.5
   H2O + H+ + Cytidine <=> NH3 + Uridine  (cytosol)
   Genes: hia:H733_1105 or dau:Daud_2046

15. Uridine:Phosphate Alpha-D-Ribosyltransferase (rxn01366_c), EC 2.4.2.2, 2.4.2.3
   Phosphate + Uridine <=> Uracil + Ribose 1-phosphate  (cytosol)
   Genes: hia:H733_0176

16. 5,6-Dihydrouracil:NAD+ oxidoreductase (rxn00719_c), EC 1.3.1.1
   Hydrouracil + NAD <=> NADH + H+ + Uracil  (cytosol)
   Genes: abri:DFR85_02865

17. deoxyuridine:orthophosphate 2-deoxy-D-ribosyltransferase (rxn01799_c), EC 2.4.2.1, 2.4.2.23, 2.4.2.3
   Phosphate + Deoxyuridine <=> Uracil + deoxyribose-1-phosphate  (cytosol)
   Genes: hia:H733_0400 or hia:H733_0176

18. UMP diphosphorylase (rxn29942_c), EC 2.4.2.9
   Uracil + PRPP => PPi + H+ + UMP  (cytosol)
   Genes: hin:HI1228 or hia:H733_0351

19. dATP:cytidine 5'-phosphotransferase (rxn01128_c), EC 2.7.1.48
   dATP + Cytidine <=> dADP + CMP + H+  (cytosol)
   Genes: hia:H733_0016 or abat:CFX1CAM_0174

20. dTTP:cytidine 5'-phosphotransferase (rxn01515_c), EC 2.7.1.48
   TTP + Cytidine <=> dTDP + CMP + H+  (cytosol)
   Genes: hia:H733_0016 or abat:CFX1CAM_0174

21. Thymidylate Kinase (rxn33672_c), EC 2.7.4.12, 2.7.4.13, 2.7.4.9
   dTMP + ATP + H+ <=> ADP + dTDP  (cytosol)
   Genes: hia:H733_0348

22. Dtdp Phosphotransferase (rxn32898_c), EC 2.7.4.6
   ATP + dTDP <=> ADP + TTP  (cytosol)
   Genes: hia:H733_1569

23. dCTP:cytidine 5'-phosphotransferase (rxn01705_c), EC 2.7.1.48
   dCTP + Cytidine <=> dCDP + CMP + H+  (cytosol)
   Genes: hia:H733_0016 or abat:CFX1CAM_0174

24. Cytidylate Kinase (rxn28376_c), EC 2.7.4.14, 2.7.4.25
   dCMP + ATP + H+ <=> ADP + dCDP  (cytosol)
   Genes: hic:NTHIC486_01438 or hiq:CGSHiGG_01910

25. 2'-Deoxycytidine diphosphate:oxidized-thioredoxin 2'-oxidoreductase (rxn30430_c), EC 1.17.4.1
   CDP + trdrd <=> H2O + dCDP + trdox  (cytosol)
   Genes: hin:HI1660 or hia:H733_0825

26. Dcdp Phosphotransferase (rxn32308_c), EC 2.7.4.6
   ATP + dCDP <=> ADP + dCTP  (cytosol)
   Genes: hia:H733_1569

27. Dctp Deaminase (rxn32567_c), EC 3.5.4.13
   H2O + H+ + dCTP <=> NH3 + dUTP  (cytosol)
   Genes: hia:H733_0017

28. dUTP:cytidine 5'-phosphotransferase (rxn01706_c), EC 2.7.1.48
   dUTP + Cytidine <=> CMP + H+ + dUDP  (cytosol)
   Genes: hia:H733_0016 or abat:CFX1CAM_0174

29. ATP:dUMP phosphotransferase (rxn30447_c), EC 2.7.4.4, 2.7.4.9
   dUMP + ATP + H+ <=> ADP + dUDP  (cytosol)
   Genes: hia:H733_0348

30. 2'-Deoxyuridine 5'-diphosphate:oxidized-thioredoxin (rxn30431_c), EC 1.17.4.1
   UDP + trdrd <=> H2O + dUDP + trdox  (cytosol)
   Genes: hin:HI1660 or hia:H733_0825

31. Dudp Phosphotransferase (rxn33340_c), EC 2.7.4.6
   ATP + dUDP <=> ADP + dUTP  (cytosol)
   Genes: hia:H733_1569

32. Dutp Pyrophosphatase (rxn32257_c), EC 3.6.1.19, 3.6.1.23
   H2O + dUTP => PPi + 2 H+ + dUMP  (cytosol)
   Genes: hia:H733_0154 or cst:CLOST_0588 or hin:HI0954

33. 5'-Nucleotidase (Dump) (rxn29956_c), EC 3.1.3.5
   H2O + dUMP => Phosphate + Deoxyuridine  (cytosol)
   Genes: hia:H733_0600 or hiw:NTHI477_00146 or vne:CFK40_00060 or bana:BARAN1_0251 or hit:NTHI0303

34. Deoxycytidine aminohydrolase (rxn01800_c), EC 3.5.4.14, 3.5.4.5
   Deoxycytidine + H2O + H+ <=> Deoxyuridine + NH3  (cytosol)
   Genes: hia:H733_1105 or dau:Daud_2046

35. ATP:deoxyuridine 5'-phosphotransferase (rxn01518_c), EC 2.7.1.21
   ATP + Deoxyuridine <=> ADP + H+ + dUMP  (cytosol)
   Genes: hia:H733_0411

36. 5,10-Methylenetetrahydrofolate:dUMP C-methyltransferase (rxn32556_c), EC 2.1.1.45
   5-10-Methylenetetrahydrofolate + dUMP => dTMP + Dihydrofolate  (cytosol)
   Genes: hia:H733_1539

37. 5'-nucleotidase (dTMP) (rxn29955_c), EC 3.1.3.35, 3.1.3.5
   H2O + dTMP => Thymidine + Phosphate  (cytosol)
   Genes: hia:H733_0600 or hiw:NTHI477_00146 or vne:CFK40_00060 or bana:BARAN1_0251 or hit:NTHI0303

38. ATP:thymidine 5'-phosphotransferase (rxn01143_c), EC 2.7.1.21
   Thymidine + ATP <=> dTMP + ADP + H+  (cytosol)
   Genes: hia:H733_0411

39. Thioredoxin Reductase (Nadph) (rxn32758_c), EC 1.6.4.5, 1.8.1.9
   trdox + NADPH + H+ <=> trdrd + NADP  (cytosol)
   Genes: halr:EFA46_010485 or nge:Natgr_3698 or goq:ACH46_10195 or hia:H733_1297

40. dGTP:cytidine 5'-phosphotransferase (rxn01510_c), EC 2.7.1.48
   dGTP + Cytidine <=> CMP + H+ + dGDP  (cytosol)
   Genes: hia:H733_0016 or abat:CFX1CAM_0174

41. 5-Methylcytosine aminohydrolase (rxn01025_c), EC 3.5.4.1
   5-Methylcytosine + H2O + H+ <=> Thymine + NH3  (cytosol)
   Genes: bbay:A4V04_06110

42. 5,6-Dihydrothymine:NAD+ oxidoreductase (rxn01027_c), EC 1.3.1.1
   Dihydrothymine + NAD <=> NADH + H+ + Thymine  (cytosol)
   Genes: abri:DFR85_02865

43. Cytosine aminohydrolase (rxn00717_c), EC 3.5.4.1
   Cytosine + H2O + H+ => Uracil + NH3  (cytosol)
   Genes: bbay:A4V04_06110

44. Cytidylate Kinase (rxn27766_c), EC 2.7.4.14, 2.7.4.25
   ATP + CMP + H+ <=> ADP + CDP  (cytosol)
   Genes: hic:NTHIC486_01438 or hiq:CGSHiGG_01910

45. ATP:CDP phosphotransferase (rxn32981_c), EC 2.7.4.6
   ATP + CDP <=> ADP + CTP  (cytosol)
   Genes: hia:H733_1569

46. Ctp Diphosphohydrolase (Diphosphate-Forming) (rxn00367_c), EC 3.6.1.-, 3.6.1.65, 3.6.1.8
   CTP + H2O => CMP + PPi + 2 H+  (cytosol)
   Genes: hia:H733_0352

47. CTP aminohydrolase (rxn00407_c), EC 3.5.4.13
   H2O + CTP + H+ <=> NH3 + UTP  (cytosol)
   Genes: hia:H733_0017

48. Uridine triphosphate pyrophosphohydrolase (rxn00463_c), EC 3.6.1.19, 3.6.1.8
   UTP + H2O => UMP + PPi + 2 H+  (cytosol)
   Genes: hia:H733_0352

49. UTP:cytidine 5'-phosphotransferase (rxn00368_c), EC 2.7.1.48
   UTP + Cytidine <=> UDP + CMP + H+  (cytosol)
   Genes: hia:H733_0016 or abat:CFX1CAM_0174

50. CTP synthase (rxn33242_c), EC 6.3.4.2
   H2O + ATP + L-Glutamine + UTP => ADP + Phosphate + L-Glutamate + CTP + 2 H+  (cytosol)
   Genes: hie:R2846_1262 or hhm:BN341_18130

51. Utp:Ammonia Ligase (Adp-Forming) (rxn32058_c), EC 6.3.4.2
   ATP + NH3 + UTP => ADP + Phosphate + CTP + 2 H+  (cytosol)
   Genes: hie:R2846_1262 or hhm:BN341_18130

52. ATP:UDP phosphotransferase (rxn33550_c), EC 2.7.4.6
   ATP + UDP <=> ADP + UTP  (cytosol)
   Genes: hia:H733_1569

53. 5'-Nucleotidase (Dcmp) (rxn29952_c), EC 3.1.3.-, 3.1.3.5
   H2O + dCMP => Phosphate + Deoxycytidine  (cytosol)
   Genes: hia:H733_0600 or hiw:NTHI477_00146 or vne:CFK40_00060 or bana:BARAN1_0251 or hit:NTHI0303

54. Cytidine-5'-Monophosphate Phosphohydrolase (rxn32982_c), EC 3.1.3.5, 3.1.3.91
   H2O + CMP => Phosphate + Cytidine  (cytosol)
   Genes: hia:H733_0600 or hiw:NTHI477_00146 or vne:CFK40_00060 or bana:BARAN1_0251 or hit:NTHI0303

55. ATP:cytidine 5'-phosphotransferase (rxn00365_c), EC 2.7.1.-, 2.7.1.213, 2.7.1.48
   ATP + Cytidine <=> ADP + CMP + H+  (cytosol)
   Genes: hia:H733_0016 or abat:CFX1CAM_0174

56. GTP:cytidine 5'-phosphotransferase (rxn00369_c), EC 2.7.1.-, 2.7.1.48
   GTP + Cytidine <=> GDP + CMP + H+  (cytosol)
   Genes: hia:H733_0016 or abat:CFX1CAM_0174

57. OPRT (rxn38243_c), EC 2.4.2.10
   Orotidylic acid + PPi + H+ <=> Orotate + PRPP  (cytosol)
   Genes: hin:HI0272

58. (S)-dihydroorotate:quinone oxidoreductase (rxn31423_c), EC 1.3.5.2
   S-Dihydroorotate + Chinone <=> Quinol + Orotate  (cytosol)
   Genes: hia:H733_1053

59. (S)-Dihydroorotate:Nad+ Oxidoreductase (rxn01361_c), EC 1.3.1.14, 1.3.3.2
   NAD + S-Dihydroorotate <=> NADH + H+ + Orotate  (cytosol)
   Genes: tac:Ta0404

60. CARBPSYN-RXN (rxn38060_c), EC 6.3.5.5
   H2O + 2 ATP + L-Glutamine + H2CO3 => Carbamoylphosphate + 2 ADP + Phosphate + L-Glutamate + 2 H+  (cytosol)
   Genes: haxi:HAALTHF_04080n

61. ODCase (rxn38244_c), EC 4.1.1.23
   H+ + Orotidylic acid => CO2 + UMP  (cytosol)
   Genes: hia:H733_0843

62. 2',3'-Cyclic UMP 3'-nucleotidohydrolase (rxn19341_c), EC 3.1.4.16
   2',3'-Cyclic UMP + H2O <=> 3'-UMP + H+  (cytosol)
   Genes: vne:CFK40_00060 or hia:H733_0469

63. 3'-nucleotidase (3'-UMP) (rxn17767_c), EC 3.1.3.6
   H2O + 3'-UMP => Phosphate + Uridine  (cytosol)
   Genes: vne:CFK40_00060 or hia:H733_0469

64. 2',3'-Cyclic CMP 3'-nucleotidohydrolase (rxn19340_c), EC 3.1.4.16
   2',3'-Cyclic CMP + H2O <=> 3'-CMP + H+  (cytosol)
   Genes: vne:CFK40_00060 or hia:H733_0469

65. 3'-nucleotidase (3'-cMP) (rxn17766_c), EC 3.1.3.6
   H2O + 3'-CMP => Phosphate + Cytidine  (cytosol)
   Genes: vne:CFK40_00060 or hia:H733_0469

66. 3-Hydroxypropionate:Nadp+ Oxidoreductase (rxn16149_c), EC 1.1.1.-, 1.1.1.298
   Hydracrylic acid + NADP <=> 3-Oxopropanoate + NADPH + H+  (cytosol)
   Genes: hic:NTHIC486_01281

67. Atp:2'-Deoxy-5-Hydroxymethylcytidine-5'-Diphosphate Phosphotransferase (rxn00107_c), EC 2.7.4.6
   2'-Deoxy-5-hydroxymethylcytidine-5'-diphosphate + ATP <=> 2'-Deoxy-5-hydroxymethylcytidine-5'-triphosphate + ADP  (cytosol)
   Genes: hia:H733_1569

Genes: hia:H733_0352, bbay:A4V04_06110, hia:H733_0016, abat:CFX1CAM_0174, hia:H733_0348, halr:EFA46_010485, nge:Natgr_3698, goq:ACH46_10195, hia:H733_1297, hie:R2846_1262, hhm:BN341_18130, hia:H733_1105, dau:Daud_2046, hic:NTHIC486_01438, hiq:CGSHiGG_01910, hiq:CGSHiGG_08955, hia:H733_0600, hiw:NTHI477_00146, vne:CFK40_00060, bana:BARAN1_0251, hit:NTHI0303, hin:HI0272, haxi:HAALTHF_04080n, hia:H733_0154, cst:CLOST_0588, hin:HI0954, hia:H733_0843, abri:DFR85_02865, hia:H733_0017, hia:H733_1053, hia:H733_0469, tac:Ta0404, hic:NTHIC486_01281, hia:H733_0400, hia:H733_0176, hin:HI1660, hia:H733_0825, hin:HI1228, hia:H733_0351, hia:H733_1539, hia:H733_1569, hia:H733_0411